Biosynthesis of unsaturated fatty acids in Bifidobacterium animalis subsp. lactis (strain Bl-04 / DGCC2908 / RB 4825 / SD5219)
Subsystem of Path2Models BMID000000141328, a genome-scale metabolic model of Bifidobacterium animalis subsp. lactis (strain Bl-04 / DGCC2908 / RB 4825 / SD5219). It holds 7 reactions and 6 genes.
The model assigns no subsystems; reactions are grouped by the KEGG pathway of their KEGG reaction, so a group may be only a fragment of its pathway. Arrows are two-way because the pipeline did not curate directions.

reaction | equation | compartment | EC | gene rule | PMID
MNXR36453_i: R07762 | CO(2) + 3-Oxostearoyl-[acp] + holo-[acyl-carrier protein] <-> carboxyacetyl-[acyl-carrier protein] + palmitoyl-[acyl-carrier protein] | intracellular | 2.3.1.179, 2.3.1.199, 2.3.1.41 | Balac_0317 | -
MNXR192_i: R07763 | H(+) + 3-Oxostearoyl-[acp] + NADPH <-> 3-Hydroxyoctadecanoyl-[acp] + NADP(+) | intracellular | 1.1.1.100 | Balac_0317 | -
MNXR148_i: R07764 | H2O + (2E)-Octadecenoyl-[acp] <-> 3-Hydroxyoctadecanoyl-[acp] | intracellular | 4.2.1.134 | Balac_0317 | -
MNXR1839_i: R07765 | H(+) + NADH(2-) + (2E)-Octadecenoyl-[acp] <-> Octadecanoyl-[acyl-carrier protein] + NAD(+) | intracellular | 1.3.1.93 | Balac_0317 | -
MNXR1990_i: Stearoyl-CoA hydrolase | H2O + stearoyl-CoA(4-) <-> H(+) + CoA + stearate | intracellular | 3.1.2.2, 3.1.2.20 | Balac_0502 | -
MNXR1991_i: Oleoyl-CoA hydrolase | H2O + oleoyl-CoA(4-) <-> H(+) + CoA + oleate | intracellular | 3.1.2.-, 3.1.2.2, 3.1.2.20 | Balac_0502 | -
MNXR1988_i: Palmitoyl-CoA hydrolase | H2O + palmitoyl-CoA <-> H(+) + palmitate + CoA | intracellular | 3.1.2.2, 3.1.2.22 | Balac_0502 or Balac_0678 or Balac_0771 or Balac_0903 or Balac_1406 | -

Genes: Balac_0317, Balac_0502, Balac_0678, Balac_0771, Balac_0903, Balac_1406